Zeatin biosynthesis in Melissococcus plutonius (strain DAT561)
Subsystem of Path2Models BMID000000141279, a genome-scale metabolic model of Melissococcus plutonius (strain DAT561). It holds 1 reaction and 1 gene.
The model assigns no subsystems; reactions are grouped by the KEGG pathway of their KEGG reaction, so a group may be only a fragment of its pathway. Arrows are two-way because the pipeline did not curate directions.

1. delta2-isopentenyl-diphosphate:tRNA isopentenyltransferase, EC 2.5.1.75, 2.5.1.8
   Dimethylallyl diphosphate + polynucleotide <-> diphosphate(3-) + tRNA containing 6-isopentenyladenosine  (intracellular)
   Genes: MPD5_1109